Cardiolipin Biosynthesis CL(20:2(11Z,14Z)/20:2(11Z,14Z)/16:1(9Z)/14:0) (SMP0246637)

Organism: Homo sapiens
Category: Metabolite Pathway / Metabolic

Summary
Cardiolipin (CL) is an important component of the inner mitochondrial membrane where it constitutes about 20% of the total lipid composition. It is essential for the optimal function of numerous enzymes that are involved in mitochondrial energy metabolism (Wikipedia). Cardiolipin biosynthesis occurs mainly in the mitochondria, but there also exists an alternative synthesis route for CDP-diacylglycerol that takes place in the endoplasmic reticulum. This second route may supplement this pathway. All membrane-localized enzymes are coloured dark green in the image. First, dihydroxyacetone phosphate (or glycerone phosphate) from glycolysis is used by the cytosolic enzyme glycerol-3-phosphate dehydrogenase [NAD(+)] to synthesize sn-glycerol 3-phosphate. Second, the mitochondrial outer membrane enzyme glycerol-3-phosphate acyltransferase esterifies an acyl-group to the sn-1 position of sn-glycerol 3-phosphate to form 1-acyl-sn-glycerol 3-phosphate (lysophosphatidic acid or LPA). Third, the enzyme 1-acyl-sn-glycerol-3-phosphate acyltransferase converts LPA into phosphatidic acid (PA or 1,2-diacyl-sn-glycerol 3-phosphate) by esterifying an acyl-group to the sn-2 position of the glycerol backbone. PA is then transferred to the inner mitochondrial membrane to continue cardiolipin synthesis. Fourth, magnesium-dependent phosphatidate cytidylyltransferase catalyzes the conversion of PA into CDP-diacylglycerol. Fifth, CDP-diacylglycerol--glycerol-3-phosphate 3-phosphatidyltransferase synthesizes phosphatidylglycerophosphate (PGP). Sixth, phosphatidylglycerophosphatase and protein-tyrosine phosphatase dephosphorylates PGP to form phosphatidylglycerol (PG). Last, cardiolipin synthase catalyzes the synthesis of cardiolipin by transferring a phosphatidyl group from a second CDP-diacylglycerol to PG. It requires a divalent metal cation cofactor.

Proteins
Glycerol-3-phosphate dehydrogenase [NAD(+)], cytoplasmic (GPD1, P21695); 1-Acyl-sn-glycerol-3-phosphate acyltransferase epsilon (AGPAT5, Q9NUQ2); Phosphatidate cytidylyltransferase 2 (CDS2, O95674); CDP-diacylglycerol--glycerol-3-phosphate 3-phosphatidyltransferase, mitochondrial (PGS1, Q32NB8); Phosphatidylglycerophosphatase and protein-tyrosine phosphatase 1 (PTPMT1, Q8WUK0); Cardiolipin synthase (CRLS1, Q9UJA2); Glycerol-3-phosphate acyltransferase

Genes in the diagram
GPAM

Metabolites
CDP-DG(16:1(9Z)/14:0); Coenzyme A; Cytidine monophosphate; Cytidine triphosphate; Dihydroxyacetone phosphate; Eicosadienoyl-CoA; Glycerol 3-phosphate; Hydrogen Ion; LysoPA(20:2(11Z,14Z)/0:0); NAD; NADH; PA(20:2(11Z,14Z)/20:2(11Z,14Z)); PG(16:0/16:0); Phosphate; Pyrophosphate; Water

Reactions among these elements
1. Dihydroxyacetone phosphate + NADH => Glycerol 3-phosphate + NAD; catalyst: Glycerol-3-phosphate dehydrogenase [NAD(+)], cytoplasmic (GPD1)
2. Eicosadienoyl-CoA + Glycerol 3-phosphate => Coenzyme A + LysoPA(20:2(11Z,14Z)/0:0); catalyst: Glycerol-3-phosphate acyltransferase (GPAM)
3. LysoPA(20:2(11Z,14Z)/0:0) + Eicosadienoyl-CoA => Coenzyme A + PA(20:2(11Z,14Z)/20:2(11Z,14Z)); catalyst: 1-Acyl-sn-glycerol-3-phosphate acyltransferase epsilon

References
PMID 16678169, PMID 21173190, PMID 22409430, PMID 16460752, PMID 24549054, PMID 7772607, PMID 14702039, PMID 17974005